Pantothenate and CoA biosynthesis in Streptococcus pyogenes STAB1102
Subsystem of 1437008.3 (emmamglass/PATHGENN), a genome-scale metabolic model of Streptococcus pyogenes STAB1102. It holds 9 reactions and 7 genes.
The model file names no subsystems; reactions are grouped by the subsystem or pathway that their identifiers have in BiGG, VMH, KEGG or MetaCyc, so a group may be only a fragment of its pathway.
The model names genes by KEGG entries, such as spy:SPy_0852. These are probably homologs, not this organism's own genes.

1. (R)-Pantoate:NADP+ 2-oxidoreductase, EC 1.1.1.169
   Pantoate + NADP <=> 2-Dehydropantoate + NADPH + H+  (cytosol)
   Genes: spy:SPy_0852

2. CoA:apo-[acyl-carrier-protein] pantetheinephosphotransferase, EC 2.7.8.-, 2.7.8.7
   apo-ACP + CoA <=> Adenosine 3-5-bisphosphate + ACP  (cytosol)
   Genes: spm:spyM18_1872

3. ATP:pantothenate 4'-phosphotransferase, EC 2.7.1.33, 2.7.1.34
   Pantetheine + ATP <=> Phosphopantetheine + ADP + H+  (cytosol)
   Genes: spy:SPy_1233

4. Pantetheine-Phosphate Adenylyltransferase, EC 2.7.7.3
   ATP + Phosphopantetheine => Dephospho-CoA + PPi  (cytosol)
   Genes: spy:SPy_1537

5. Dephospho-Coa Kinase, EC 2.7.1.24
   ATP + Dephospho-CoA => ADP + CoA + H+  (cytosol)
   Genes: spm:spyM18_0556

6. ATP:pantothenate 4'-phosphotransferase, EC 2.7.1.33
   PAN + ATP <=> ADP + H+ + 4-phosphopantothenate  (cytosol)
   Genes: spy:SPy_1233

7. (R)-4'-Phosphopantothenate:L-Cysteine Ligase, EC 6.3.2.5
   4-phosphopantothenate + L-Cysteine + CTP => CMP + PPi + 2 H+ + (R)-4'-Phosphopantothenoyl-L-cysteine  (cytosol)
   Genes: spj:MGAS2096_Spy0994

8. N-[(R)-4'-Phosphopantothenoyl]-L-cysteine carboxy-lyase, EC 4.1.1.36
   (R)-4'-Phosphopantothenoyl-L-cysteine + H+ => Phosphopantetheine + CO2  (cytosol)
   Genes: spg:SpyM3_0862

9. ATP:pantothenate 4'-phosphotransferase, EC 2.7.1.33
   N-Pantothenoylcysteine + ATP <=> ADP + H+ + (R)-4'-Phosphopantothenoyl-L-cysteine  (cytosol)
   Genes: spy:SPy_1233